Reactions with no subsystem in Thermobifida fusca (strain YX) (part 5 of 5)
Subsystem of Path2Models BMID000000141167, a genome-scale metabolic model of Thermobifida fusca (strain YX). It holds 815 reactions and 469 genes.

reaction | equation | compartment | EC | gene rule | PMID
MNXR49865_i | glycerone phosphate + an electron-transfer-related quinol ⇌ an electron-transfer-related quinone + sn-glycerol 3-phosphate(2-) | intracellular | 1.1.5.3 | MetaCyc_GI42_2625_MONOMER | -
MNXR63856_i | sn-glycerol 1-phosphate(2-) + a diacylglycerol prolipoprotein ⇌ a prolipoprotein + sn-glycerol 3-phosphate(2-) | intracellular | - | MetaCyc_GI42_1187_MONOMER | -
MNXR61799_i | a prolipoprotein + H2O ⇌ a cleaved lipoprotein signal peptide + lipoprotein | intracellular | 3.4.23.36 | MetaCyc_GI42_1140_MONOMER | -
MNXR63863_i | a peptide ⇌ a cleaved lipoprotein signal peptide + H2O | intracellular | 3.4.21.- | MetaCyc_GI42_592_MONOMER | -
Glycerophosphodiester glycerophosphohydrolase | H2O + glycerol 1-phosphodiester ⇌ H(+) + sn-glycerol 3-phosphate(2-) + a primary alcohol | intracellular | 3.1.4.46 | MetaCyc_GI42_252_MONOMER or MetaCyc_GI42_1761_MONOMER or MetaCyc_GI42_2569_MONOMER | -
phosphate-monoester phosphohydrolase | a primary alcohol + phosphate ⇌ phosphate monoester (0) + H2O | intracellular | 3.1.3.1, 3.1.3.2 | MetaCyc_GI42_1958_MONOMER | -
MNXR1047_i | 2 H2O + acetaldehyde ⇌ hydrogen peroxide + ethanol | intracellular | 1.11.1.6 | MetaCyc_GI42_904_MONOMER or MetaCyc_GI42_1653_MONOMER | -
MNXR37110_i | ATP + an N10-formyl-tetrahydrofolate + L-glutamate ⇌ ADP + an N10-formyl-tetrahydrofolate + phosphate | intracellular | 6.3.2.17 | MetaCyc_GI42_2207_MONOMER | -
MNXR22733_i | 5,10-methenyl-tetrahydropteroyl-[γ-Glu](n) + H2O ⇌ an N10-formyl-tetrahydrofolate | intracellular | 3.5.4.9 | MetaCyc_GI42_2600_MONOMER | -
MNXR37935_i | a 5,10-methylene-tetrahydrofolate + ATP + L-glutamate ⇌ a 5,10-methylene-tetrahydrofolate + ADP + phosphate | intracellular | 6.3.2.17 | MetaCyc_GI42_2207_MONOMER | -
MNXR37108_i | a tetrahydrofolate-glutamate + ATP + L-glutamate ⇌ a tetrahydrofolate-glutamate + ADP + phosphate | intracellular | 6.3.2.17 | MetaCyc_GI42_2207_MONOMER | -
MNXR22800_i | 2 a biotinylated [BCCP monomer] ⇌ a biotinylated [BCCP dimer] | intracellular | - | - | -
MNXR20332_i | a cis-3-enoyl-CoA ⇌ a trans-2-enoyl-CoA | intracellular | 5.3.3.8 | MetaCyc_GI42_1908_MONOMER | -
MNXR22911_i | H2O + a trans-2-enoyl-CoA ⇌ a (3R)-3-hydroxyacyl-CoA | intracellular | 4.2.1.119 | MetaCyc_GI42_1552_MONOMER | -
MNXR22956_i | a cis-2-enoyl-CoA + H2O ⇌ a (3R)-3-hydroxyacyl-CoA | intracellular | 4.2.1.17 | MetaCyc_GI42_1552_MONOMER or MetaCyc_GI42_71_MONOMER or MetaCyc_GI42_283_MONOMER or MetaCyc_GI42_512_MONOMER or MetaCyc_GI42_603_MONOMER or MetaCyc_GI42_1273_MONOMER or MetaCyc_GI42_1294_MONOMER or MetaCyc_GI42_1882_MONOMER | -
MNXR64198_i | thioredoxin ⇌ thioredoxin disulfide + 2 e(-) | intracellular | - | - | -
2'-Deoxyribonucleoside diphosphate:oxidized-thioredoxin 2'-oxidoreductase | thioredoxin + ribonucleoside diphosphate ⇌ thioredoxin disulfide + H2O + 2'-deoxyribonucleoside diphosphate | intracellular | 1.17.4.1 | MetaCyc_GI42_2164_MONOMER or MetaCyc_GI42_3039_MONOMER or MetaCyc_GI42_3040_MONOMER | -
MNXR63596_i | thioredoxin + a protein-L-methionine-(S)-S-oxide ⇌ thioredoxin disulfide + H2O + L-methionine zwitterion | intracellular | 1.8.4.11 | MetaCyc_GI42_1897_MONOMER or MetaCyc_GI42_2714_MONOMER | -
MNXR61744_i | H2O + a protein with N-terminal methionine ⇌ L-methionine zwitterion + a peptide | intracellular | 3.4.11.18 | MetaCyc_GI42_986_MONOMER or MetaCyc_GI42_2656_MONOMER | -
MNXR61809_i | H2O + a O-sialoglycoprotein ⇌ a peptide | intracellular | 3.4.24.57 | MetaCyc_GI42_2634_MONOMER | -
MNXR61753_i | H2O + polypeptide ⇌ a peptide + tripeptide | intracellular | 3.4.14.10, 3.4.14.9 | MetaCyc_GI42_2817_MONOMER | -
MNXR61742_i | protein polypeptide chain ⇌ a peptide | intracellular | 3.4.11.15, 3.4.11.20, 3.4.11.21, 3.4.11.3, 3.4.11.6, 3.4.18.1, 3.4.21.-, 3.4.21.1, 3.4.21.10, 3.4.21.100, 3.4.21.102, 3.4.21.103, 3.4.21.106, 3.4.21.107, 3.4.21.108, 3.4.21.109, 3.4.21.112, 3.4.21.117, 3.4.21.118, 3.4.21.12, 3.4.21.19, 3.4.21.2, 3.4.21.20, 3.4.21.25, 3.4.21.26, 3.4.21.3, 3.4.21.34, 3.4.21.35, 3.4.21.36, 3.4.21.37, 3.4.21.39, 3.4.21.4, 3.4.21.48, 3.4.21.49, 3.4.21.50, 3.4.21.53, 3.4.21.57, 3.4.21.59, 3.4.21.61, 3.4.21.62, 3.4.21.63, 3.4.21.64, 3.4.21.65, 3.4.21.66, 3.4.21.67, 3.4.21.70, 3.4.21.71, 3.4.21.76, 3.4.21.78, 3.4.21.79, 3.4.21.80, 3.4.21.81, 3.4.21.82, 3.4.21.90, 3.4.21.91, 3.4.21.92, 3.4.21.93, 3.4.21.94, 3.4.21.96, 3.4.21.97, 3.4.21.99, 3.4.22.1, 3.4.22.10, 3.4.22.15, 3.4.22.16, 3.4.22.2, 3.4.22.25, 3.4.22.27, 3.4.22.3, 3.4.22.30, 3.4.22.31, 3.4.22.32, 3.4.22.33, 3.4.22.34, 3.4.22.35, 3.4.22.37, 3.4.22.38, 3.4.22.39, 3.4.22.41, 3.4.22.42, 3.4.22.43, 3.4.22.44, 3.4.22.46, 3.4.22.47, 3.4.22.48, 3.4.22.50, 3.4.22.51, 3.4.22.52, 3.4.22.6, 3.4.22.67, 3.4.22.7, 3.4.22.8, 3.4.23.1, 3.4.23.12, 3.4.23.16, 3.4.23.18, 3.4.23.19, 3.4.23.2, 3.4.23.20, 3.4.23.21, 3.4.23.22, 3.4.23.23, 3.4.23.24, 3.4.23.25, 3.4.23.26, 3.4.23.28, 3.4.23.29, 3.4.23.3, 3.4.23.30, 3.4.23.31, 3.4.23.32, 3.4.23.34, 3.4.23.40, 3.4.23.41, 3.4.23.42, 3.4.23.44, 3.4.23.47, 3.4.23.49, 3.4.23.5, 3.4.24.1, 3.4.24.11, 3.4.24.12, 3.4.24.15, 3.4.24.17, 3.4.24.18, 3.4.24.20, 3.4.24.21, 3.4.24.22, 3.4.24.23, 3.4.24.24, 3.4.24.25, 3.4.24.26, 3.4.24.27, 3.4.24.28, 3.4.24.29, 3.4.24.30, 3.4.24.31, 3.4.24.33, 3.4.24.34, 3.4.24.35, 3.4.24.36, 3.4.24.37, 3.4.24.38, 3.4.24.39, 3.4.24.40, 3.4.24.41, 3.4.24.42, 3.4.24.43, 3.4.24.44, 3.4.24.45, 3.4.24.46, 3.4.24.47, 3.4.24.48, 3.4.24.49, 3.4.24.50, 3.4.24.51, 3.4.24.52, 3.4.24.53, 3.4.24.54, 3.4.24.6, 3.4.24.60, 3.4.24.61, 3.4.24.62, 3.4.24.63, 3.4.24.65, 3.4.24.66, 3.4.24.67, 3.4.24.69, 3.4.24.72, 3.4.24.73, 3.4.24.74, 3.4.24.78, 3.4.24.81, 3.4.24.83, 3.4.24.85, 3.4.25.1, 5.3.4.1 | MetaCyc_GI42_2430_MONOMER or MetaCyc_GI42_1800_MONOMER or MetaCyc_GI42_1794_MONOMER or MetaCyc_GI42_126_MONOMER or MetaCyc_GI42_360_MONOMER or MetaCyc_GI42_518_MONOMER or MetaCyc_GI42_1860_MONOMER or MetaCyc_GI42_2231_MONOMER or MetaCyc_GI42_2209_MONOMER or MetaCyc_GI42_2210_MONOMER or MetaCyc_GI42_2211_MONOMER or MetaCyc_GI42_1531_MONOMER | -
MNXR61739_i | H2O + a peptide ⇌ an L-amino acid + a peptide | intracellular | 3.4.11.1, 3.4.11.14, 3.4.11.16, 3.4.11.9, 3.4.16.5, 3.4.17.1, 3.4.17.18, 3.4.17.19 | MetaCyc_GI42_1748_MONOMER or MetaCyc_GI42_514_MONOMER or MetaCyc_GI42_1013_MONOMER | -
MNXR61747_i | L-proline + a peptide ⇌ a L-prolyl peptide + H2O | intracellular | 3.4.11.5 | MetaCyc_GI42_2372_MONOMER | -
MNXR61786_i | H2O + a peptide with a leader sequence ⇌ a leader sequence + a peptide | intracellular | 3.4.21.89 | MetaCyc_GI42_592_MONOMER or MetaCyc_GI42_683_MONOMER or MetaCyc_GI42_2999_MONOMER | -
MNXR61811_i | a mitochondrial preprotein including a mitochondrial targeting sequence ⇌ a processed mitochondrial protein + a peptide | intracellular | 3.4.24.64 | MetaCyc_GI42_801_MONOMER | -
MNXR62026_i | (6S)-5,6,7,8-tetrahydrofolate + N-formylmethionyl-tRNA(fMet) ⇌ 10-formyltetrahydrofolate(2-) + L-methionyl-tRNA(fMet) | intracellular | 2.1.2.9 | MetaCyc_GI42_1093_MONOMER | -
MNXR62592_i | alpha-maltotriose + glucan ⇌ D-glucopyranose + glucan | intracellular | 2.4.1.25 | MetaCyc_GI42_2224_MONOMER | -
MNXR61962_i | D-glucopyranose ⇌ keto-D-fructose | intracellular | 5.3.1.5 | MetaCyc_GI42_1607_MONOMER | -
MNXR37417_i | H(+) + ADP + beta-D-fructofuranose 6-phosphate(2-) ⇌ keto-D-fructose + ATP | intracellular | 2.7.1.4 | MetaCyc_GI42_946_MONOMER | -
MNXR8754_i | beta-D-galactose ⇌ alpha-D-galactose | intracellular | 5.1.3.3, 5.1.3.- | MetaCyc_GI42_1101_MONOMER | -
MNXR20373_i | H(+) + alpha-D-galactose 1-phosphate(2-) + ADP ⇌ ATP + alpha-D-galactose | intracellular | 2.7.1.6 | MetaCyc_GI42_2595_MONOMER | -
MNXR22116_i | H2O + XXLG xyloglucan oligosaccharide ⇌ beta-D-galactose + XXXG xyloglucan oligosaccharide | intracellular | 3.2.1.23 | MetaCyc_GI42_1619_MONOMER | -
MNXR61701_i | H2O + a beta-D-galactoside ⇌ beta-D-galactose + a non galactosylated galactose acceptor | intracellular | 3.2.1.23 | MetaCyc_GI42_1619_MONOMER | -
MNXR22118_i | 2 H2O + XLLG xyloglucan oligosaccharide ⇌ 2 beta-D-galactose + XXXG xyloglucan oligosaccharide | intracellular | 3.2.1.23 | MetaCyc_GI42_1619_MONOMER | -
MNXR22117_i | H2O + XLXG xyloglucan oligosaccharide ⇌ beta-D-galactose + XXXG xyloglucan oligosaccharide | intracellular | 3.2.1.23 | MetaCyc_GI42_1619_MONOMER | -
MNXR21002_i | H(+) + methanol + indole-3-acetate ⇌ methyl indole-3-acetate + H2O | intracellular | 3.1.1.1 | MetaCyc_GI42_2455_MONOMER | -
MNXR62209_i | H2O + methyl (-)-jasmonate ⇌ H(+) + methanol + jasmonate | intracellular | 3.1.1.1 | MetaCyc_GI42_2455_MONOMER | -
MNXR24752_i | H(+) + methanol + salicylate ⇌ methyl salicylate + H2O | intracellular | 3.1.1.1 | MetaCyc_GI42_2455_MONOMER | -
citrate hydroxymutase | isocitrate(3-) ⇌ citrate | intracellular | 4.2.1.3 | acnA | -
3-isopropylmalate dehydratase | (2S)-2-isopropylmalate(2-) ⇌ (2R,3S)-3-isopropylmalate(2-) | intracellular | 4.2.1.33 | leuC or leuD or MetaCyc_GI42_642_MONOMER or MetaCyc_GI42_643_MONOMER | -
MNXR5372_i | H(+) + D-xylulose 5-phosphate(2-) + ADP ⇌ ATP + D-xylulose | intracellular | 2.7.1.17 | MetaCyc_GI42_1608_MONOMER | -
MNXR32942_i | aldehydo-D-xylose ⇌ D-xylulose | intracellular | 5.3.1.5 | MetaCyc_GI42_1607_MONOMER | -
MNXR61737_i | a DNA containing pyrimidine dimer + H2O ⇌ a DNA containing abasic site | intracellular | 3.2.2.17 | MetaCyc_GI42_1409_MONOMER | -
MNXR20028_i | a 3'-terminal unsaturated sugar + a 5'-phosphopolynucleotide ⇌ a DNA containing abasic site | intracellular | 4.2.99.18 | MetaCyc_GI42_1549_MONOMER | -
MNXR24194_i | a DNA segment ⇌ a DNA segment in reverse orientation | intracellular | 5.99.1.- | MetaCyc_GI42_1561_MONOMER | -
MNXR20547_i | 5-methyl-5,6,7,8-tetrahydromethanopterin + an oxidized factor F420 ⇌ a reduced cofactor F420 + 5,10-methylenetetrahydromethanopterin(3-) | intracellular | 1.5.99.11 | MetaCyc_GI42_209_MONOMER or MetaCyc_GI42_1315_MONOMER or MetaCyc_GI42_3070_MONOMER | -
MNXR19297_i | H(+) + an oxidized factor F420 + 5,10-methylenetetrahydromethanopterin(3-) ⇌ a reduced cofactor F420 + 5,10-(methanylylidene)tetrahydromethanopterin(2-) | intracellular | 1.5.99.9 | - | -
MNXR62102_i | ATP + cob(I)yrinate a,c-diamide ⇌ adenosylcob(III)yrinate a,c-diamide + triphosphate(4-) | intracellular | 2.5.1.17 | MetaCyc_GI42_2431_MONOMER or MetaCyc_GI42_319_MONOMER | -
MNXR19703_i | H(+) + [chondroitin]-N-acetyl-galactosamine + sulfate ⇌ [chondroitin]-6-O-sulfo-N-acetylgalactosamine + H2O | intracellular | 3.1.6.4 | MetaCyc_GI42_1362_MONOMER | -
MNXR49579_i | H2O + xyloglucan ⇌ a xyloglucan cellotetraose | intracellular | 3.2.1.- | MetaCyc_GI42_1616_MONOMER | -
MNXR21566_i | H(+) + [keratan]-galactose + sulfate ⇌ [keratan]-galactose 6'-sulfate + H2O | intracellular | 3.1.6.4 | MetaCyc_GI42_1362_MONOMER | -
MNXR62578_i | maltotetraose ⇌ cellulose + H2O | intracellular | 3.2.1.- | MetaCyc_GI42_2193_MONOMER | -
MNXR49662_i | cellodextrin ⇌ cellulose + H2O | intracellular | 3.2.1.4 | MetaCyc_GI42_919_MONOMER or MetaCyc_GI42_1092_MONOMER or MetaCyc_GI42_1631_MONOMER or MetaCyc_GI42_2193_MONOMER or MetaCyc_GI42_2748_MONOMER | -
MNXR24206_i | an insertion sequence element IS30 ⇌ an insertion sequence IS30 with integrated transposon | intracellular | 2.7.7.- | MetaCyc_GI42_1336_MONOMER | -
MNXR56429_i | H(+) + serine zwitterion + phosphate ⇌ H(+) + O-phosphonatooxyserine(2-) + H2O | intracellular | 3.1.3.3 | MetaCyc_GI42_142_MONOMER | -
MNXR63995_i | actinorhodin intermediate ⇌ 2 Dihydrokalafungin | intracellular | - | - | -
MNXR9339_i | H2O + adenosylcobalamin 5'-phosphate ⇌ adenosylcobalamin + phosphate | intracellular | 3.1.3.73 | - | -
MNXR63993_i | octaketide ⇌ a (1'-hydroxy-3',5'-dioxo-2'-(3''-oxobutanoyl)cyclohexyl)-3,5-dioxohexanethioate-[PKS-acp] | intracellular | 2.3.1.- | - | -
MNXR62226_i | glycolaldehyde + 2-amino-6-(hydroxymethyl)-7,8-dihydropteridin-4-ol ⇌ 7,8-dihydromonapterin | intracellular | 4.1.2.25 | MetaCyc_GI42_2933_MONOMER | -
MNXR62415_i | H2O + an N-acetyl-D-galactosalaminyl-[glycoprotein] ⇌ Polysaccharide + N-acetyl-beta-D-galactosamine | intracellular | 3.2.1.52 | MetaCyc_GI42_2515_MONOMER | -
4-hydroxy-3-methoxycinnamoyl-sugar hydrolase | 2 H(+) + Polysaccharide + ferulate ⇌ feruloyl-polysaccharide + H2O | intracellular | 3.1.1.73 | MetaCyc_GI42_86_MONOMER | -
RXN-14006 | S-methyl-5-thio-D-ribulose 1-phosphate(2-) ⇌ 1-methylthio-xylulose 5-phosphate: C6H11O7PS | intracellular | - | - | -
MNXR2316_i | (6R)-5,10-methenyltetrahydrofolate + ADP + phosphate ⇌ (6S)-5-formyltetrahydrofolate(2-) + ATP | intracellular | 6.3.3.2 | - | -
MNXR24217_i | a peptidoglycan polymer ⇌ a peptidoglycan polymer with GlcNAc end + a peptidoglycan polymer with 1,6-anhydromuropeptide end | intracellular | 3.2.1.- | MetaCyc_GI42_2626_MONOMER | -
MNXR22021_i | H2O + salicyl-6-hydroxy-2-cyclohexene-on-oyl ⇌ H(+) + salicyl alcohol + 6-hydroxy-2-cyclohexen-one-carboxylate | intracellular | 3.1.1.1 | MetaCyc_GI42_2455_MONOMER | -
MNXR22022_i | H2O + benzyl-6-hydroxy-2-cyclohexene-on-oyl ⇌ H(+) + benzyl alcohol + 6-hydroxy-2-cyclohexen-one-carboxylate | intracellular | 3.1.1.1 | MetaCyc_GI42_2455_MONOMER | -
MNXR9193_i | a tRNA pseudouridine32 ⇌ a tRNA uridine32 | intracellular | 5.4.99.28 | MetaCyc_GI42_1141_MONOMER | -
MNXR9197_i | a 23S rRNA pseudouridine2457 ⇌ a 23S rRNA uridine2457 | intracellular | 5.4.99.20 | MetaCyc_GI42_1141_MONOMER | -
MNXR63871_i | ADP + single-stranded DNA + phosphate ⇌ a supercoiled duplex DNA + ATP | intracellular | - | MetaCyc_GI42_534_MONOMER or MetaCyc_GI42_662_MONOMER or MetaCyc_GI42_2612_MONOMER | -
MNXR9199_i | a pseudouridine2605 in 23S rRNA ⇌ a 23S rRNA uridine2605 | intracellular | 5.4.99.22 | MetaCyc_GI42_1141_MONOMER | -
MNXR21745_i | a 23S rRNA pseudouridine955/2504/2580 ⇌ a 23S rRNA uridine955/2504/2580 | intracellular | 5.4.99.24 | MetaCyc_GI42_1141_MONOMER | -
MNXR9198_i | a 23S rRNA pseudouridine2604 ⇌ a uridine2604 in 23S rRNA | intracellular | 5.4.99.21 | MetaCyc_GI42_1141_MONOMER | -
MNXR21744_i | a 23S rRNA pseudouridine1911/1915/1917 ⇌ a 23S rRNA uridine1911/1915/1917 | intracellular | 5.4.99.23 | MetaCyc_GI42_1141_MONOMER | -
MNXR20037_i | a cis-Δ3-decenoyl-[acp] ⇌ a trans-Δ2-decenoyl-[acp] | intracellular | 5.3.3.14 | - | -
MNXR63859_i | double-stranded DNA ⇌ a 5'-phosphooligonucleotide | intracellular | 3.1.11.5 | MetaCyc_GI42_1757_MONOMER | -
MNXR62032_i | (S)-methylmalonyl-CoA ⇌ (R)-methylmalonyl-CoA | intracellular | 5.1.99.1 | MetaCyc_GI42_2422_MONOMER | -
MNXR49336_i | peptidylproline (ω = 180) ⇌ peptidylproline (ω = 0) | intracellular | 5.2.1.8 | MetaCyc_GI42_1777_MONOMER or MetaCyc_GI42_2306_MONOMER or MetaCyc_GI42_2858_MONOMER or MetaCyc_GI42_3109_MONOMER | -
MNXR20567_i | H(+) + N-acetyl-D-glucosamine 6-phosphate + ADP ⇌ N-acetyl-beta-D-glucosamine + ATP | intracellular | 2.7.1.59 | MetaCyc_GI42_2345_MONOMER | -
MNXR63890_i | N-acetyl-beta-D-glucosamine + 1,6-anhydro-N-acetyl-beta-muramate ⇌ N-acetyl-β-D-glucosamine(anhydrous)-N-acetylmuramate + H2O | intracellular | 3.2.1.52 | MetaCyc_GI42_2515_MONOMER | -
MNXR37951_i | H(+) + ADP + (heptosyl)2-Kdo2-lipid A ⇌ ADP-L-glycero-beta-D-manno-heptose + heptosyl-Kdo2-lipid A | intracellular | 2.-.-.- | MetaCyc_GI42_915_MONOMER | -
MNXR63918_i | H2O + 3-trans,5-cis-tetradecadienoyl-CoA ⇌ H(+) + CoA + 3-trans,5-cis-tetradecadienoate | intracellular | 3.1.2.- | - | -
MNXR63919_i | 3-trans,5-cis-tetradecadienoyl-CoA ⇌ 2-trans,5-cis-tetradecadienoyl-CoA | intracellular | - | - | -
MNXR24269_i | H2O + 2-trans,5-cis-tetradecadienoyl-CoA ⇌ 3-hydroxy-5-cis-tetradecenoyl-CoA | intracellular | - | MetaCyc_GI42_1552_MONOMER | -
MNXR61714_i | H2O + a (1->5)-α-L-arabinan oligosaccharide ⇌ beta-L-arabinofuranose | intracellular | 3.2.1.55 | MetaCyc_GI42_1620_MONOMER | -
MNXR20666_i | H2O + a protein-L-tyrosine phosphate ⇌ a [protein]-L-tyrosine + phosphate | intracellular | 3.1.3.48 | MetaCyc_GI42_1460_MONOMER or MetaCyc_GI42_2364_MONOMER | -
MNXR63873_i | single-stranded DNA ⇌ a short RNA Segment | intracellular | 2.7.7.- | MetaCyc_GI42_882_MONOMER | -
RXN-13908 | 10-formyltetrahydrofolate-4a-carbinolamine: C20H21N7O8 ⇌ q-10-formyldihydrofolate: C20H19N7O7 + H2O | intracellular | - | MetaCyc_GI42_1555_MONOMER | -
MNXR24138_i | a DNA containing a apyrimidinic site ⇌ a damaged DNA pyrimidine | intracellular | 4.2.99.18 | MetaCyc_GI42_1549_MONOMER | -
MNXR61653_i | H2O + a tRNA precursor ⇌ mature tRNA + a single-stranded oligoribonucleotide | intracellular | 3.1.26.11 | MetaCyc_GI42_1534_MONOMER | -
MNXR62348_i | a peptidoglycan dimer (meso-diaminopimelate containing) + 2 H2O ⇌ a peptidoglycan with D,D cross-links (meso-diaminopimelate containing) + 2 D-alanine zwitterion + Undecaprenyl diphosphate | intracellular | 3.4.16.4 | MetaCyc_GI42_1122_MONOMER | -
MNXR62356_i | H(+) + a peptidoglycan tetramer with L,D cross-links (L-lys-D-Asn-L-Lys) + 4 D-alanine zwitterion + Undecaprenyl diphosphate ⇌ 2 a peptidoglycan dimer (tetrapeptide) + 3 H2O | intracellular | 3.4.16.- | - | -
MNXR35070_i | D-alanine zwitterion + UDP-N-acetylmuramoyl-L-alanyl-γ-D-glutamyl-L-lysyl-D-alanine ⇌ UDP-N-acetylmuramoyl-L-alanyl-gamma-D-glutamyl-L-lysyl-D-alanyl-D-alanine(3-) + H2O | intracellular | 3.4.17.14 | - | -
MNXR36198_i | UDP-N-acetylmuramoyl-L-alanyl-gamma-D-glutamyl-L-lysyl-D-alanyl-D-alanine(3-) + ditrans,octacis-undecaprenyl phosphate ⇌ undecaprenyldiphosphonato-N-acetylmuramoyl-L-alanyl-D-gamma-glutamyl-L-lysyl-D-alanyl-D-alanine + UMP(2-) | intracellular | 2.7.8.13 | MetaCyc_GI42_1125_MONOMER | -
MNXR62269_i | UDP-N-acetylmuramoyl-L-alanyl-D-glutamyl-6-carboxy-L-lysyl-D-alanyl-D-alanine + trans,octacis-decaprenyl phosphate ⇌ N-acetylmuramoyl-pentapeptide-diphospho-decaprenol + UMP(2-) | intracellular | 2.7.8.- | MetaCyc_GI42_1125_MONOMER | -
MNXR62270_i | H(+) + N-acetylglucosamine--N-acetylmuramyl-(pentapeptide) pyrophosphoryl-decaprenol + UDP ⇌ N-acetylmuramoyl-pentapeptide-diphospho-decaprenol + UDP-N-acetyl-alpha-D-glucosamine(2-) | intracellular | 2.4.1.227 | MetaCyc_GI42_1128_MONOMER | -
MNXR62354_i | H(+) + N-acetylmuramoyl-L-alanyl-D-glutamyl-L-lysyl-D-alanine-diphosphoundecaprenyl-N-acetylglucosamine + UDP ⇌ N-acetylmuramoyl-L-alanyl-γ-D-glutamyl-L-lysyl- D-alanyl-diphosphoundecaprenol + UDP-N-acetyl-alpha-D-glucosamine(2-) | intracellular | 2.4.1.227 | MetaCyc_GI42_1128_MONOMER | -
MNXR37391_i | ditrans,octacis-undecaprenyl phosphate + UDP-N-acetylmuramoyl-L-alanyl-γ-D-glutamyl-L-lysyl-D-alanine ⇌ N-acetylmuramoyl-L-alanyl-γ-D-glutamyl-L-lysyl- D-alanyl-diphosphoundecaprenol + UMP(2-) | intracellular | 2.7.8.13 | MetaCyc_GI42_1125_MONOMER | -
MNXR26369_i | H(+) + UDP-N-acetylmuramoyl-L-alanyl-gamma-D-glutamyl-L-lysyl-D-alanyl-D-alanine(3-) + ADP + phosphate ⇌ ATP + D-alanyl-D-alanine + UDP-N-acetylmuramoyl-L-alanyl-D-gamma-glutamyl-L-lysine(3-) | intracellular | 6.3.2.10 | MetaCyc_GI42_1124_MONOMER | -
MNXR21182_i | 4 H2O + 2 a peptidoglycan dimer (mycobacteria) ⇌ H(+) + a peptidoglycan with D,D cross-links (mycobacteria) + 4 D-alanine zwitterion + ω, mono-trans,octa-cis-decaprenyl diphosphate | intracellular | - | MetaCyc_GI42_115_MONOMER | -
MNXR21372_i | H(+) + ω, mono-trans,octa-cis-decaprenyl diphosphate + a peptidoglycan dimer (mycobacteria) ⇌ 2 N-acetylglucosamine--N-acetylmuramyl-(pentapeptide) pyrophosphoryl-decaprenol | intracellular | 2.4.1.- | MetaCyc_GI42_115_MONOMER | -
MNXR21181_i | 4 H2O + 2 a peptidoglycan dimer (mycobacteria) ⇌ H(+) + a peptidoglycan with L,D cross-links (mycobacteria) + 4 D-alanine zwitterion + ω, mono-trans,octa-cis-decaprenyl diphosphate | intracellular | - | MetaCyc_GI42_1036_MONOMER | -
MNXR61525_i | undecaprenyldiphosphonato-N-acetyl-(N-acetylglucosaminyl)muramoyl-L-alanyl-gamma-D-glutamyl-L-lysyl-D-alanyl-D-alanine + peptidoglycan ⇌ peptidoglycan + Undecaprenyl diphosphate | intracellular | 2.4.1.129 | MetaCyc_GI42_1122_MONOMER or MetaCyc_GI42_3104_MONOMER | -
MNXR62347_i | H(+) + a peptidoglycan dimer (S. aureus) + Undecaprenyl diphosphate ⇌ 2 undecaprenyldiphospho-N-acetyl-(N-acetylglucosaminyl)muramoyl-L-alanyl-D-isoglutaminyl-(glycyl)5-L-lysyl-D-alanyl-D-alanine | intracellular | 2.4.1.129 | MetaCyc_GI42_1122_MONOMER or MetaCyc_GI42_3104_MONOMER | -
MNXR63920_i | H(+) + a peptidoglycan dimer (meso-diaminopimelate containing) + Undecaprenyl diphosphate ⇌ 2 N-acetylmuramoyl-L-alanyl-D-glutamyl-meso-2,6-diaminopimelyl-D-alanyl-D-alanine-diphosphoundecaprenyl-N-acetylglucosamine | intracellular | 2.4.1.129 | MetaCyc_GI42_1122_MONOMER or MetaCyc_GI42_3104_MONOMER | -
MNXR62357_i | H(+) + a peptidoglycan dimer (E. faeciums) + Undecaprenyl diphosphate ⇌ 2 N-acetylmuramoyl-L-alanyl-D-isoglutaminyl-N-(β-D-asparaginyl)-L-lysyl-D-alanyl-D-alanine-diphosphoundecaprenyl-N-acetylglucosamine | intracellular | 2.4.1.129 | MetaCyc_GI42_1122_MONOMER or MetaCyc_GI42_3104_MONOMER | -
MNXR20822_i | a (R)-3-hydroxycerotoyl-[acp] ⇌ a trans-hexacos-2-enoyl-[acp] + H2O | intracellular | 2.3.1.- | - | -
MNXR24096_i | H(+) + 3-isopropenyl-6-oxoheptanoate ⇌ 7-hydroxy-4-isopropenyl-7-methyloxepan-2-one | intracellular | 1.14.13.105 | - | -
MNXR21669_i | H2O + 5-chloro-4-hydroxy-2-oxopentanoate ⇌ 5-chloro-5-deoxy-D-ribonate | intracellular | 4.2.1.- | MetaCyc_GI42_2228_MONOMER | -
MNXR21666_i | H(+) + 5-chloro-5-deoxy-D-ribonate ⇌ 5-chloro-5-deoxy-D-ribono-γ-lactone + H2O | intracellular | - | - | -
MNXR63002_i | 2-Hydroxy-2,4-pentadienoate ⇌ (3Z)-2-oxopent-3-enoate | intracellular | - | - | -
MNXR19809_i | a (1->5)-α-L-arabinan oligosaccharide ⇌ an L-arabinan + H2O | intracellular | 3.2.1.99 | MetaCyc_GI42_1620_MONOMER | -
RXN-14029 | a purine 2'-deoxyribonucleoside: + phosphate ⇌ purine nucleobase + 2-deoxy-alpha-D-ribose 1-phosphate(2-) | intracellular | - | MetaCyc_GI42_2262_MONOMER | -
MNXR37237_i | purine ribonucleoside + phosphate ⇌ alpha-D-ribose 1-phosphate(2-) + purine nucleobase | intracellular | 2.4.2.1 | MetaCyc_GI42_2262_MONOMER | -
MNXR37677_i | purine ribonucleoside + arsenate(2-) ⇌ ribose-1-arsenate + purine nucleobase | intracellular | 2.4.2.1 | MetaCyc_GI42_2262_MONOMER | -
MNXR24544_i | a (R)-3-hydroxylignoceroyl-[acp] ⇌ a trans-tetracos-2-enoyl-[acp] + H2O | intracellular | 2.3.1.- | - | -
MNXR24494_i | a (R)-3-hydroxyarachidoyl-[acp] ⇌ a trans-eicos-2-enoyl-[acp] + H2O | intracellular | 2.3.1.- | - | -
MNXR19648_i | an AP(apurinic or apyrimidinic) site created by glycosylic bond cleavage ⇌ AP site removed from DNA | intracellular | 3.1.21.2 | MetaCyc_GI42_1961_MONOMER | -
MNXR61727_i | H2O + a (1→4)-β-D-xylan ⇌ xylotetraose | intracellular | 3.2.1.8 | MetaCyc_GI42_1232_MONOMER or MetaCyc_GI42_2829_MONOMER or MetaCyc_GI42_2965_MONOMER | -
MNXR61705_i | H2O + xylotetraose ⇌ beta-D-xylose | intracellular | 3.2.1.37 | MetaCyc_GI42_1620_MONOMER | -
MNXR11325_i | H(+) + GMP(3-) + adenosylcobalamin 5'-phosphate ⇌ adenosylcobinamide-GDP + alpha-ribazole 5'-phosphate(2-) | intracellular | 2.7.8.26 | MetaCyc_GI42_1014_MONOMER | -
MNXR24435_i | trehalose-cis-keto-mono-mycolate + phosphate ⇌ 6-O-cis-keto-mycolyl-trehalose-6-phosphate + H2O | intracellular | 3.1.3.12 | MetaCyc_GI42_231_MONOMER | -
MNXR61726_i | H2O + mannan ⇌ mannotetraose | intracellular | 3.2.1.78 | MetaCyc_GI42_918_MONOMER | -
MNXR24432_i | alpha,alpha'-trehalose 6-mycolate + phosphate ⇌ 6-O-mycolyl-trehalose-6-phosphate + H2O | intracellular | 3.1.3.12 | MetaCyc_GI42_231_MONOMER | -
ATP:1,6-anhydro-N-acetylmuramate 6-phosphotransferase | H2O + 1,6-anhydro-N-acetyl-beta-muramate + ATP ⇌ H(+) + N-acetyl-beta-muramate 6-phosphate + ADP | intracellular | 2.7.1.170 | - | -
MNXR24436_i | trehalose-trans-keto-mono-mycolate + phosphate ⇌ 6-O-trans-keto-mycolyl-trehalose-6-phosphate + H2O | intracellular | 3.1.3.12 | MetaCyc_GI42_231_MONOMER | -
MNXR24433_i | trehalose-cis-methoxy-mono-mycolate + phosphate ⇌ 6-O-cis-methoxy-mycolyl-trehalose-6-phosphate + H2O | intracellular | 3.1.3.12 | MetaCyc_GI42_231_MONOMER | -
MNXR61689_i | H2O + chitin ⇌ chitodextrin | intracellular | 3.2.1.14 | MetaCyc_GI42_593_MONOMER or MetaCyc_GI42_884_MONOMER | -
MNXR62643_i | H2O + chitodextrin ⇌ N,N'-diacetylchitobiose | intracellular | 3.2.1.14 | MetaCyc_GI42_593_MONOMER or MetaCyc_GI42_884_MONOMER | -
MNXR62645_i | H2O + beta-D-GlcpNAc-(1->4)-beta-D-GlcpNAc-(1->4)-beta-D-GlcpNAc ⇌ N-acetyl-D-glucosamine + N,N'-diacetylchitobiose | intracellular | 3.2.1.52 | MetaCyc_GI42_2515_MONOMER | -
MNXR62644_i | H2O + chitodextrin ⇌ beta-D-GlcpNAc-(1->4)-beta-D-GlcpNAc-(1->4)-beta-D-GlcpNAc | intracellular | 3.2.1.14 | MetaCyc_GI42_593_MONOMER or MetaCyc_GI42_884_MONOMER | -
MNXR24434_i | trehalose-trans-methoxy-mono-mycolate + phosphate ⇌ 6-O-trans-methoxy-mycolyl-trehalose-6-phosphate + H2O | intracellular | 3.1.3.12 | MetaCyc_GI42_231_MONOMER | -
MNXR23827_i | CDP-D-glucose(2-) ⇌ CDP-N-methyl-L-glucosamine | intracellular | - | - | -
MNXR63753_i | H(+) + CDP + dihydrostreptomycin 6-phosphate(1+) ⇌ CDP-N-methyl-L-glucosamine + O-(1->4)-alpha-L-dihydrostreptosylstreptidine 6-phosphate zwitterion | intracellular | - | - | -
MNXR23829_i | 2 H(+) + streptomycin 6-phosphate(1+) ⇌ dihydrostreptomycin 6-phosphate(1+) | intracellular | - | - | -
MNXR24139_i | an AP(apurinic or apyrimidinic) site created by glycosylic bond cleavage ⇌ a damaged DNA (purine or pyrimidine) | intracellular | 3.2.2.23 | MetaCyc_GI42_668_MONOMER | -
MNXR19906_i | cleaved repressor LexA ⇌ repressor LexA | intracellular | 3.4.21.88 | MetaCyc_GI42_2167_MONOMER | -
MNXR61838_i | ATP + double-stranded DNA ⇌ a negatively supercoiled DNA + ADP + phosphate | intracellular | 5.99.1.3 | MetaCyc_GI42_6_MONOMER or MetaCyc_GI42_7_MONOMER or MetaCyc_GI42_2146_MONOMER or MetaCyc_GI42_2149_MONOMER | -
MNXR20040_i | a negatively supercoiled DNA ⇌ a relaxed DNA | intracellular | 5.99.1.2 | MetaCyc_GI42_2821_MONOMER | -
MNXR19655_i | DNA combined with exogenous DNA to form a recombinational junction ⇌ resolution of recombinational junction formation of two intact strands | intracellular | 3.1.22.4 | MetaCyc_GI42_2101_MONOMER or MetaCyc_GI42_2103_MONOMER | -
MNXR61929_i | cyclobutadipyrimidine ⇌ DNA-Adjacent-Pyrimidines | intracellular | 4.1.99.3 | MetaCyc_GI42_545_MONOMER | -
MNXR1986_i | H2O + myristoyl-CoA(4-) ⇌ H(+) + CoA + myristate | intracellular | 3.1.2.2, 3.1.2.20 | MetaCyc_GI42_542_MONOMER | -
MNXR1985_i | H2O + lauroyl-CoA(4-) ⇌ H(+) + CoA + laurate | intracellular | 2.3.1.16, 3.1.2.2, 3.1.2.20 | - | -
MNXR20038_i | a protein with correct disulfide bonds ⇌ a protein with incorrect disulfide bonds | intracellular | 5.3.4.1 | MetaCyc_GI42_1531_MONOMER | -
MNXR24216_i | 3-methyladenine + a DNA containing a purinic site ⇌ a DNA with alkylated adenine + H2O | intracellular | 3.2.2.20 | MetaCyc_GI42_509_MONOMER | -
MNXR48354_i | a tRNA pseudouridine38-40 ⇌ a tRNA uridine38-40 | intracellular | 5.4.99.12 | MetaCyc_GI42_2648_MONOMER | -
MNXR9565_i | H(+) + H2O + guanidine + (S)-1-pyrroline-5-carboxylate ⇌ H(+) + N(omega)-hydroxyarginine | intracellular | 1.14.11.34 | - | -
MNXR62606_i | H2O + Asn-tRNA(Asn) ⇌ 2 H(+) + L-asparagine zwitterion + tRNA(Asn) | intracellular | 3.1.1.29 | MetaCyc_GI42_427_MONOMER | -
MNXR61873_i | H2O + N-substituted aminoacyl-tRNA ⇌ an N-substituted amino acid + polynucleotide | intracellular | 3.1.1.29 | MetaCyc_GI42_427_MONOMER | -
MNXR20958_i | 4 H(+) + β,χ-carotene ⇌ all-trans-beta-carotene | intracellular | - | MetaCyc_GI42_3134_MONOMER | -
MNXR61487_i | a DNA containing 6-O-methylguanine + peptidyl-cysteine ⇌ DNA (without 6-O-methylguanine) + a protein-S-methyl-L-cysteine | intracellular | 2.1.1.63 | MetaCyc_GI42_1515_MONOMER or MetaCyc_GI42_373_MONOMER | -
BIOMASS_REACTION | glycine + L-tyrosine zwitterion + L-aspartate(1-) + L-lysinium(1+) + L-threonine zwitterion + L-isoleucine zwitterion + L-leucine zwitterion + L-valine zwitterion + L-argininium(1+) + L-asparagine zwitterion + glutamate(1-) + L-glutamine zwitterion + L-proline + L-histidine zwitterion + L-alanine zwitterion + L-serine + L-cysteine zwitterion + L-methionine zwitterion + L-phenylalanine + L-tryptophan zwitterion + AMP + GMP(3-) + CMP + UMP(2-) + dAMP + dGMP(2-) + dCMP(2-) + dTMP + glycogen + ATP → ADP + phosphate + biomass | biomass | - | - | -
ATP:protein phosphotransferase | ATP + protein polypeptide chain ⇌ a phosphoprotein + ADP | intracellular | 2.7.1.13, 2.7.11.1, 2.7.11.10, 2.7.11.11, 2.7.11.12, 2.7.11.13, 2.7.11.17, 2.7.11.21, 2.7.11.22, 2.7.11.24, 2.7.11.25, 2.7.11.30, 2.7.11.8, 2.7.11.9, 2.7.12.1, 2.7.12.2 | MetaCyc_GI42_614_MONOMER or MetaCyc_GI42_717_MONOMER or MetaCyc_GI42_1102_MONOMER or MetaCyc_GI42_1522_MONOMER or MetaCyc_GI42_3106_MONOMER | -
Phosphoprotein phosphohydrolase | H2O + a phosphoprotein ⇌ protein polypeptide chain + phosphate | intracellular | 3.1.3.16 | MetaCyc_GI42_294_MONOMER or MetaCyc_GI42_304_MONOMER or MetaCyc_GI42_1756_MONOMER or MetaCyc_GI42_2834_MONOMER or MetaCyc_GI42_3102_MONOMER | -
MNXR19827_i | polypeptide ⇌ 2 polypeptide | intracellular | 3.4.11.-, 3.4.11.2, 3.4.21.- | MetaCyc_GI42_126_MONOMER or MetaCyc_GI42_360_MONOMER or MetaCyc_GI42_518_MONOMER or MetaCyc_GI42_2223_MONOMER | -
MNXR24798_i | a prenyl-P-P-GlcNAc-ManNAc-P-Gro-(P-Gro)n + CDP-glycerol(2-) ⇌ a prenyl-P-P-GlcNAc-ManNAc-P-Gro-(P-Gro)n + CMP | intracellular | 2.7.8.12 | MetaCyc_GI42_2195_MONOMER | -
MNXR19591_i | CDP-glycerol(2-) + poly(glycerol phosphate) ⇌ CMP + poly(glycerol phosphate) | intracellular | 2.7.8.12 | MetaCyc_GI42_2195_MONOMER | -